AGORA2 Bacillus licheniformis ATCC 14580: Aminosugar metabolism
Organism: Bacillus licheniformis ATCC 14580
12 reactions and 18 genes.

1. Hexosaminidase, EC 3.2.1.52
   N,N-diacetylchitobiose + H2O <-> 2 N-acetyl-D-glucosamine  (cytosol)
   Genes: g.649.peg.601

2. N-Acetylglucosamine Kinase, EC 2.7.1.59
   N-acetyl-D-glucosamine + ATP -> N-acetyl-D-glucosamine 6-phosphate(2-) + ADP + H+  (cytosol)

3. Phosphoacetylglucosamine Mutase, EC 5.4.2.3
   N-acetyl-D-glucosamine 6-phosphate(2-) <-> N-Acetyl-D-glucosamine 1-phosphate  (cytosol)
   Genes: g.649.peg.1314

4. UDP-N-Acetylglucosamine Diphosphorylase, EC 2.7.7.23
   N-Acetyl-D-glucosamine 1-phosphate + H+ + UTP -> Diphosphate + UDP-N-acetyl-alpha-D-glucosamine(2-)  (cytosol)
   Genes: 279010.5.peg.1344

5. UDP-N-acetylglucosamine 2-epimerase, EC 5.1.3.14
   UDP-N-acetyl-alpha-D-glucosamine(2-) <-> UDP-N-acetyl-D-mannosamine  (cytosol)
   Genes: g.649.peg.3958

6. beta-1,4-N-acetylmannosaminyltransferase, EC 2.4.1.187
   UDP-N-acetyl-D-mannosamine + Undecaprenyl diphospho N-acetyl-glucosamine <-> N-Acetyl-beta-D-mannosaminyl-1,4-N-acetyl-D- glucosaminyldiphosphoundecaprenol + H+ + UDP  (cytosol)
   Genes: g.649.peg.3267

7. UDP-N-acetyl-D-glucosamine 2-epimerase (Hydrolysis), EC 3.2.1.183, 5.1.3.14, 5.1.3.7
   H2O + UDP-N-acetyl-alpha-D-glucosamine(2-) <-> N-acetyl-D-mannosamine + H+ + UDP  (cytosol)
   Genes: g.649.peg.3958

8. UDP-N-Acetylglucosamine 4-Epimerase, EC 5.1.3.7
   UDP-N-acetyl-alpha-D-glucosamine(2-) <-> UDP-N-acetyl-D-galactosamine(2-)  (cytosol)
   Genes: g.649.peg.2421 or g.649.peg.3195 or g.649.peg.3523 or g.649.peg.3134 or g.649.peg.3296 or g.649.peg.4185 or g.649.peg.351

9. UDP-N-acetylglucosamine 1-carboxyvinyltransferase (EC 2.5.1.7)
   Phosphoenolpyruvate + UDP-N-acetyl-alpha-D-glucosamine(2-) <-> phosphate + UDP-N-acetyl-3-O-(1-carboxyvinyl)-D-glucosamine  (cytosol)
   Genes: g.649.peg.3278 or g.649.peg.3467

10. N-Acetylglucosamine-6-Phosphate Deacetylase, EC 3.5.1.25
   N-acetyl-D-glucosamine 6-phosphate(2-) + H2O -> Acetate + D-Glucosamine 6-phosphate  (cytosol)
   Genes: g.649.peg.3107

11. Glucosamine-6-Phosphate Deaminase, EC 3.5.99.6
   D-Glucosamine 6-phosphate + H2O -> D-Fructose 6-phosphate + Ammonium  (cytosol)
   Genes: g.649.peg.3547 or g.649.peg.4124

12. Glutamine-Fructose-6-Phosphate Transaminase, EC 2.6.1.16
   D-Fructose 6-phosphate + L-glutamine -> D-Glucosamine 6-phosphate + L-glutamate  (cytosol)
   Genes: 279010.5.peg.1782